blankName (QuantitativeBiology/ai-hackathon-humangem): Phosphatidylinositol phosphate metabolism
Organism: Homo sapiens
20 reactions and 22 genes.

1. H8 Mannosyltransferase, Endoplasmic Reticulum (MAR01399)
   dolichyl-phosphate-D-mannose + gpi heparan sulfate => dolichyl-phosphate + H+ + Mannosyl-3-(Phosphoethanolaminyl-Mannosyl)-Glucosaminyl-Acylphosphatidylinositol (M4A)  (endoplasmic reticulum)
   Genes: PIGZ
   Evidence: PMID 15208306
   MetaNetX MNXR100537

2. H8 Mannosyltransferase, Endoplasmic Reticulum (MAR01400)
   dolichyl-phosphate-D-mannose + gpi heparan sulfate => dolichyl-phosphate + H+ + Mannosyl-3-(Phosphoethanolaminyl-Mannosyl)-Glucosaminyl-Acylphosphatidylinositol (M4A))  (endoplasmic reticulum)
   Genes: PIGZ
   Evidence: PMID 15208306
   MetaNetX MNXR100538

3. M4A Transamidase, Endoplasmic Reticulum (MAR01511), EC 1.4.3.14
   glycophosphatidylinositol-(GPI)-anchored-protein-precursor + Mannosyl-3-(Phosphoethanolaminyl-Mannosyl)-Glucosaminyl-Acylphosphatidylinositol (M4A)) => gpi_sig + Mannosyl-3-(Phosphoethanolaminyl-Mannosyl)-Glucosaminyl-Acylphosphatidylinositol-Protein (M4A)  (endoplasmic reticulum)
   Genes: PIGS and PIGU and PIGK and GPAA1
   Evidence: PMID 10727241, 11483512, 12802054, 15208306, 9356492, 9468317
   MetaNetX MNXR101312

4. M4B Phosphoethanolaminyl Transferase, Endoplasmic Reticulum (MAR01513)
   mem2emgacpail heparan sulfate + PE-LD pool => 1,2-diacylglycerol-LD-PE pool + Mannosyl-3-(Phosphoethanolaminyl-Mannosyl)-Glucosaminyl-Acylphosphatidylinositol (M4A))  (endoplasmic reticulum)
   Genes: PIGF and PIGG
   Evidence: PMID 15208306, 15632136
   MetaNetX MNXR101314

5. Phosphatidylinositol-3,4-Bisphosphate 4-Phosphatase (MAR02782), EC 3.1.3.66
   H2O + phosphatidylinositol-4,5-bisphosphate <=> 1-phosphatidyl-1D-myo-inositol-5-phosphate + Pi  (nucleus)
   Evidence: PMID 11756679, 7556092, 7567999, 9295334, 9356448
   MetaNetX MNXR102717

6. Phosphatidylinositol-3,4,5-Trisphosphate 3-Phosphatase (MAR02784), EC 3.1.3.67
   1-phosphatidyl-1D-myo-inositol-5-phosphate + H2O => PI pool + Pi  (nucleus)
   Evidence: PMID 7556092, 9367831
   MetaNetX MNXR103512

7. Phosphatidylinositol 3-Kinase (MAR03313), EC 2.7.1.137
   1-phosphatidyl-1D-myo-inositol-5-phosphate + ATP => ADP + H+ + phosphatidylinositol-3,5-bisphosphate  (nucleus)
   Genes: (PIK3C2A and PIK3C2B) or PIK3C2G
   Evidence: PMID 10358929, 11493657, 9043658, 9211928
   MetaNetX MNXR102817

8. 1-Phosphatidylinositol 4-Kinase (MAR03300), EC 2.7.1.67
   1-phosphatidyl-1D-myo-inositol-5-phosphate + ATP => ADP + H+ + phosphatidylinositol-4,5-bisphosphate  (Golgi apparatus)
   Genes: PI4KB or PI4KA
   Evidence: PMID 10358929, 11493657, 7961848, 9211928
   MetaNetX MNXR102819

9. Phosphatidylinositol 3-Kinase (MAR03308), EC 2.7.1.137
   1-phosphatidyl-1D-myo-inositol-5-phosphate + ATP => ADP + H+ + phosphatidylinositol-4,5-bisphosphate  (endoplasmic reticulum)
   Genes: PI4KB or PI4KA
   Evidence: PMID 10358929, 11493657, 9043658, 9211928
   MetaNetX MNXR102819

10. 1-Phosphatidylinositol-4-Phosphate 5-Kinase (MAR03318), EC 2.7.1.68
   ATP + 1-phosphatidyl-1D-myo-inositol-3-phosphate => ADP + H+ + phosphatidylinositol-3,5-bisphosphate  (Golgi apparatus)
   Genes: PIP5K1B or PIP5K1A or PIP5K1C
   Evidence: PMID 10231032, 10358929, 11493657, 9211928
   MetaNetX MNXR102711

11. 1-Phosphatidylinositol-4-Phosphate 5-Kinase (MAR02997), EC 2.7.1.68
   ATP + phosphatidylinositol-3,5-bisphosphate => ADP + H+ + phosphatidylinositol-3,4,5-trisphosphate  (Golgi apparatus)
   Genes: PIP5K1B or PIP5K1A or PIP5K1C
   Evidence: PMID 10231032, 10358929, 11493657, 9211928
   MetaNetX MNXR103589

12. 1-Phosphatidylinositol-4-Phosphate 5-Kinase (MAR03324), EC 2.7.1.68
   1-phosphatidyl-1D-myo-inositol-3-phosphate + ATP => ADP + H+ + phosphatidylinositol-3,5-bisphosphate  (nucleus)
   Evidence: PMID 10231032, 10358929, 11493657, 9211928
   MetaNetX MNXR102711

13. 1-Phosphatidylinositol-4-Phosphate 5-Kinase (MAR03325), EC 2.7.1.68
   1-phosphatidyl-1D-myo-inositol-3-phosphate + ATP => ADP + H+ + phosphatidylinositol-3,5-bisphosphate  (endoplasmic reticulum)
   Genes: PIP4K2A or PIP4K2C or PIP4K2B
   Evidence: PMID 10231032, 10358929, 11493657, 9211928
   MetaNetX MNXR102711

14. 1-Phosphatidylinositol-4-Phosphate 5-Kinase (MAR03004), EC 2.7.1.68
   ATP + phosphatidylinositol-3,5-bisphosphate => ADP + H+ + phosphatidylinositol-3,4,5-trisphosphate  (endoplasmic reticulum)
   Genes: PIP4K2A or PIP4K2C or PIP4K2B
   Evidence: PMID 10231032, 10358929, 11493657, 9211928
   MetaNetX MNXR103589

15. Phosphatidylinositol-3,4,5-Trisphosphate 3-Phosphatase (MAR03776), EC 3.1.3.67
   H2O + phosphatidylinositol-3,4,5-trisphosphate <=> phosphatidylinositol-3,5-bisphosphate + Pi  (endoplasmic reticulum)
   Genes: TPTE2
   Evidence: PMID 7556092
   MetaNetX MNXR103860

16. Phospholipase D (MAR03779), EC 3.1.4.4
   H2O + PI pool => H+ + inositol + phosphatidate-LD-PI pool  (cytosol)
   Genes: PLD2
   Evidence: PMID 3135804
   MetaNetX MNXR103861

17. Phospholipase D (MAR03781), EC 3.1.4.4
   H2O + PI pool => H+ + inositol + phosphatidate-LD-PI pool  (Golgi apparatus)
   Genes: PLD1
   Evidence: PMID 3135804
   MetaNetX MNXR103861

18. Phospholipase D (MAR03786), EC 3.1.4.4
   H2O + PI pool => H+ + inositol + phosphatidate-LD-PI pool  (endoplasmic reticulum)
   Genes: PLD1
   Evidence: PMID 3135804
   MetaNetX MNXR103861

19. Phosphatidylinositol-3,4-Bisphosphate 4-Phosphatase (MAR02781), EC 3.1.3.66
   H2O + phosphatidylinositol-4,5-bisphosphate <=> Pi + 1-phosphatidyl-1D-myo-inositol-5-phosphate  (mitochondria)
   Genes: OXSM
   Evidence: PMID 11756679, 7556092, 7567999, 9295334, 9356448
   MetaNetX MNXR102717

20. 1-Phosphatidylinositol 4-Kinase (MAR03303), EC 2.7.1.67
   ATP + 1-phosphatidyl-1D-myo-inositol-5-phosphate => ADP + H+ + phosphatidylinositol-4,5-bisphosphate  (mitochondria)
   Genes: PI4KB or PI4KA
   Evidence: PMID 10358929, 11493657, 7961848, 9211928
   MetaNetX MNXR102819